coh2_transposed_filled_constrained (YahyaFarooqi/AntiGEM): genome-scale metabolic model of Bacillus subtilis subsp. subtilis str. 168
File coh2_transposed_filled_constrained.xml in the GitHub repository YahyaFarooqi/AntiGEM.

The model has 350 reactions, 355 metabolites and 345 genes. Metabolites by compartment: cytosol 334, extracellular space 21.
The model file names no subsystems; reactions are grouped by the subsystem or pathway that their identifiers have in BiGG, VMH, KEGG or MetaCyc, so a group may be only a fragment of its pathway.

Subsystems (reactions, genes):
- Lipids: 28, 21
- Nucleotide Salvage Pathway: 27, 19
- Cofactor and Prosthetic Group Biosynthesis: 24, 24
- Membrane Lipid Metabolism: 17, 10
- Cell Envelope Biosynthesis: 17, 18
- Exchange and demand reactions: 16, 0
- Purine and Pyrimidine Biosynthesis: 16, 15
- Valine, leucine, and isoleucine metabolism: 15, 14
- Transport: 12, 17
- Tyrosine, Tryptophan, and Phenylalanine Metabolism: 12, 13
- Arginine and proline metabolism: 11, 16
- Amino acids and related molecules: 10, 10
- Glycolysis / Gluconeogenesis: 9, 10
- Threonine and Lysine Metabolism: 9, 11
- Cell wall: 9, 13
- Folate Metabolism: 8, 10
- Transport, extracellular: 8, 4
- Methionine Metabolism: 7, 6
- Pentose phosphate pathway: 7, 6
- Fatty acid synthesis: 7, 9
- Histidine metabolism: 6, 6
- Alternate Carbon Metabolism: 6, 7
- Fatty Acid Degradation: 5, 9
- Citric Acid Cycle: 5, 10
- Alanine and Aspartate Metabolism: 4, 6
- Glycine and Serine Metabolism: 4, 4
- Nucleotides and nucleic acids: 4, 6
- Membrane bioenergetics: 3, 10
- Valine, leucine and isoleucine degradation: 3, 4
- Pyruvate metabolism: 2, 2
- Coenzymes and prosthetic groups: 2, 2
- Biomass and maintenance functions: 2, 0
- Oxidative Phosphorylation: 2, 12
- Nucleotide Metabolism: 2, 2
- Purine metabolism: 2, 2
- Terpenoid backbone biosynthesis: 2, 0
- Teichoic acid biosynthesis: 2, 3
- Glutamate metabolism: 2, 3
- Glyoxylate and dicarboxylate metabolism: 2, 4
- Anaplerotic Reactions: 2, 2
- Ubiquinone and other terpenoid-quinone biosynthesis: 1, 1
- Methane metabolism: 1, 4
- Fructose and mannose metabolism: 1, 2
- Carbohydrate Metabolism: 1, 1
- Sulfur metabolism: 1, 1
- Alternate Carbon, Butanediol Metabolism: 1, 7
- Purine metabolism (De novo): 1, 2
- Glycerolipid metabolism: 1, 2
- ROS Detoxification: 1, 3
- Cholesterol metabolism: 1, 0
- Folate biosynthesis: 1, 1
- Butanoate metabolism: 1, 0
- Glycerophospholipid metabolism: 1, 1
- Pyrimidine metabolism: 1, 1
- Nucleotides: 1, 1
- Carbohydrates and related molecules: 1, 3
- Photorespiration/Glyoxylate Degredation: 1, 2
- Phosphate and sulfur: 1, 2
- Aminosugars metabolism: 1, 2

Biomass reaction B subtilis biomass  demand: 0.000367 10-Formyltetrahydrofolate + 0.266902 L-Alanine + 0.00467 AMP + 0.193021 L-Arginine + 0.147987 L-Asparagine + 0.148014 L-Aspartate + 105.053 ATP + 0.003205 Calcium + 5e-06 Cardiolipin B subtilis + 0.000251 CDP + 0.001042 CMP + 0.038902 CTP + 0.05699 L-Cysteine + 0.00011 Diglucosyl 1 2 diacylglycerol + 0.022982 DATP + 0.01738 DCTP + 0.017398 DGTP + 0.022899 DTTP + 0.00345 Iron (Fe3+) + 0.00018 GDP + 0.260335 L-Glutamine + 0.260378 L-Glutamate + 0.408288 Glycine + 0.000503 GMP + 0.003624 Glycerol teichoic acid n45 unlinked unsubstituted + 0.002347 Glycerol teichoic acid n45 unlinked D ala substituted + 0.001819 Glycerol teichoic acid n45 unlinked glucose substituted + 0.062667 GTP + 105 H2O + 0.081739 L-Histidine + 0.269905 L-Isoleucine + 0.706312 Potassium + 0.346445 L-Leucine + 7e-06 Lipoteichoic acid n24 linked glucose substituted + 6e-06 Lipoteichoic acid n24 linked N acetyl D glucosamine + 1.8e-05 Lipoteichoic acid n24 linked D alanine substituted + 1.5e-05 Lipoteichoic acid n24 linked unsubstituted + 0.323093 L-Lysine + 2.2e-05 Lysylphophatidylglycerol + 8.6e-05 Monoglucosyl 1 2 diacylglycerol + 0.113326 L-Methionine + 0.101714 Magnesium + 0.000266 Menaquinol 7 + 0.016164 Nicotinamide adenine dinucleotide + 0.000934 Nicotinamide adenine dinucleotide phosphate + 0.000216 Nicotinamide adenine dinucleotide phosphate - reduced + 0.101817 Peptidoglycan subunit of Bacillus subtilis + 0.000176 Phosphatidylglycerol B subtils + 0.175939 L-Phenylalanine + 0.000918 Diphosphate + 0.160642 L-Proline + 0.00056 Phosphatidylethanolamine B subtilis + 0.216213 L-Serine + 6.6e-05 Triglucosyl 1 2 diacylglycerol + 0.003112 Minor teichoic acid acetylgalactosamine glucose phosphate n30 + 0.186317 L-Threonine + 0.054336 L-Tryptophan + 0.110824 L-Tyrosine + 0.041501 UTP + 0.306734 L-Valine => 104.997 ADP + 105 H+ + 104.986 Phosphate